Glycine, serine, alanine, and threonine metabolism in an organism or community that the file does not name
Subsystem of P_capillosus (behzadk/ParaGEM), a genome-scale metabolic model of an organism or community that the file does not name. It holds 3 reactions and 3 genes.
The model file names no subsystems; reactions are grouped by the subsystem or pathway that their identifiers have in BiGG, VMH, KEGG or MetaCyc, so a group may be only a fragment of its pathway.

1. HSDx, EC 1.1.1.3
   L-Homoserine + NAD+ <-> L-Aspartate 4-semialdehyde + H+ + NADH  (cytosol)
   Genes: EDM98051_1

2. L-allo-Threonine Aldolase (THRA2i), EC 4.1.2.5
   L-Allo-threonine -> Acetaldehyde + Glycine  (cytosol)
   Genes: EDN00273_1

3. Threonine aldolase (THRAi), EC 4.1.2.5
   L-Threonine -> Acetaldehyde + Glycine  (cytosol)
   Genes: EDM99806_1 or EDN00273_1